A KEGG organism pathway
Organism: Rhodococcus sp. WAY2 (Prokaryotes > Bacteria > Actinomycetota > Rhodococcus)
Derived from the reference map by orthology, which does not show that the pathway is active here.
Only part of this genome's gene assignments is listed here.

Reactions
- Ammonia => Hydroxylamine. Ammonia + Oxygen + Ubiquinol <=> Hydroxylamine + H2O + Ubiquinone (R00148, EC 1.14.99.39). Catalysed by methane/ammonia monooxygenase subunit C: pmoC (GFS60_07657).
- Nitrite => Ammonia. Ammonia + 3 NAD+ + 2 H2O <=> Nitrite + 3 NADH + 3 H+ (R00787, EC 1.7.1.4). Catalysed by nitrite reductase [NAD(P)H] large subunit: nirB (GFS60_02897).

Name of this pathway: Nitrogen cycle - Rhodococcus sp. WAY2
KEGG pathway rhwy01310
Class: Pathway map
